tarmodelspombe (hongzhonglu/AlphaGEM): Transport [c, e] (part 2 of 2)
Organism: an organism or community that the file does not name
209 reactions and 77 genes.

- H+ [extracellular space] + N-phosphocreatine [extracellular space] <-> H+ [cytosol] + N-phosphocreatine [cytosol]. N-phosphocreatine transport, no gene assigned. added after the Biolog update (PR #149); N-phosphocreatine_P Source
- H+ [extracellular space] + creatinine [extracellular space] <-> H+ [cytosol] + creatinine [cytosol]. creatinine transport, no gene assigned. added after the Biolog update (PR #149); N-phosphocreatine_P Source
- H+ [extracellular space] + N(omega)-phospho-L-arginine [extracellular space] <-> H+ [cytosol] + N(omega)-phospho-L-arginine [cytosol]. L-arginine phosphate transport in/out via proton symport, no gene assigned. added after the Biolog update (PR #149); seed:rxn05502;N(omega)-phospho-L-arginine_P Source
- H+ [extracellular space] + triphosphate [extracellular space] <-> H+ [cytosol] + triphosphate [cytosol]. Tripolyphosphate transport in via proton symport, no gene assigned. added after the Biolog update (PR #149); seed:rxn05717;triphosphate_P Source
- H+ [extracellular space] + cytidine 2'-phosphate [extracellular space] <-> H+ [cytosol] + cytidine 2'-phosphate [cytosol]. Cytidine- 2'- Monophosphate transport in via proton symport, no gene assigned. added after the Biolog update (PR #149); seed:rxn05724;cytidine 2'-phosphate_P Source
- H+ [extracellular space] + 2',3'-cyclic UMP [extracellular space] <-> H+ [cytosol] + 2',3'-cyclic UMP [cytosol]. 2',3'-Cyclic UMP transport in via proton symport, no gene assigned. added after the Biolog update (PR #149); seed:rxn11402;2',3'-cyclic UMP_P Source
- H+ [extracellular space] + 3-sulfino-L-alanine [extracellular space] <-> H+ [cytosol] + 3-sulfino-L-alanine [cytosol]. 3-Sulfino-L-alanine transport via proton antiport, no gene assigned. added after the Biolog update (PR #149); seed:rxn12567;3-sulfino-L-alanine_S Source
- 3'-AMP [extracellular space] <-> 3'-AMP [cytosol]. 3AMP transport via diffusion (extracellular to periplasm), no gene assigned. added after the Biolog update (PR #149); seed:rxn07973;3'-AMP_P Source
- H+ [extracellular space] + 6-O-alpha-D-glucopyranosyl-D-fructofuranose [extracellular space] <-> H+ [cytosol] + 6-O-alpha-D-glucopyranosyl-D-fructofuranose [cytosol]. Palatinose transport in via proton symport, no gene assigned. added after the Biolog update (PR #149); seed:rxn05629;6-O-alpha-D-glucopyranosyl-D-fructofuranose_C Source
- H+ [extracellular space] + N-acetyl-L-cysteine [extracellular space] <-> H+ [cytosol] + N-acetyl-L-cysteine [cytosol]. Acetylcysteine transport via proton symport, no gene assigned. added after the Biolog update (PR #149); seed:rxn12528;N-acetyl-L-cysteine_S Source
- tetrathionate [extracellular space] <-> tetrathionate [cytosol]. etrathionate transport via diffusion, no gene assigned. added after the Biolog update (PR #149); bigg:TETtex;tetrathionate_S Source
- H+ [extracellular space] + 5-dehydro-D-gluconate [extracellular space] <-> H+ [cytosol] + 5-dehydro-D-gluconate [cytosol]. 5-Dehydro-D-gluconate transport via proton symport, no gene assigned. added after the Biolog update (PR #149); rhea:28819;5-dehydro-D-gluconate_C Source
- H+ [extracellular space] + Ala-Asp [extracellular space] <-> H+ [cytosol] + Ala-Asp [cytosol]. ala-L-asp-L transport via proton symport, encoded by Q9P380 or O94491 or O74923. added after the Biolog update (PR #149); seed:rxn12628;Ala-Asp_N Source
- H+ [extracellular space] + 2',3'-cyclic CMP [extracellular space] <-> H+ [cytosol] + 2',3'-cyclic CMP [cytosol]. 2',3'-Cyclic CMP transport in via proton symport, no gene assigned. added after the Biolog update (PR #149); seed:rxn11401;2',3'-cyclic CMP_P Source
- methanol [cytosol] -> methanol [extracellular space]. Methanol diffusion, no gene assigned. added after the Biolog update (PR #149); rhea:34871;methyl alpha-D-glucopyranoside_C Source
- H+ [extracellular space] + methyl alpha-D-glucopyranoside [extracellular space] <-> H+ [cytosol] + methyl alpha-D-glucopyranoside [cytosol]. alpha-Methyl-D-glucoside transport via proton symport, no gene assigned. added after the Biolog update (PR #149); seed:rxn12524;methyl alpha-D-glucopyranoside_C Source | MetaNetX ID curated (PR #220)
- D-tagatose [extracellular space] <-> D-tagatose [cytosol]. D-tagatose uptake via diffusion, encoded by Q92339 or O74849 or O74969. added after the Biolog update (PR #149); D-tagatose_C Source
- H+ [extracellular space] + Ala-Gln [extracellular space] <-> H+ [cytosol] + Ala-Gln [cytosol]. Ala-Gln transport via proton symport, encoded by Q9P380 or O94491 or O74923. added after the Biolog update (PR #149); seed:rxn12568;Ala-Gln_N Source
- H+ [extracellular space] + Ala-Thr [extracellular space] <-> H+ [cytosol] + Ala-Thr [cytosol]. Ala-Thr transport via proton symport (extracellular to cytosol), encoded by Q9P380 or O94491 or O74923. added after the Biolog update (PR #149); Ala-Thr_N Source
- H+ [extracellular space] + Gly-Asn [extracellular space] <-> H+ [cytosol] + Gly-Asn [cytosol]. Gly-Asn transport via proton symport (extracellular to cytosol), encoded by Q9P380 or O94491 or O74923. added after the Biolog update (PR #149); Gly-Asn_N Source
- glycerol 1-phosphate [extracellular space] <-> glycerol 1-phosphate [cytosol]. glycerol 1-phosphate transport, no gene assigned. added after the Biolog update (PR #149); glycerol 1-phosphate_P Source
- H+ [extracellular space] + O-phosphonatooxy-D-serine(2-) [extracellular space] <-> H+ [cytosol] + O-phosphonatooxy-D-serine(2-) [cytosol]. D-O-Phosphoserine transport in/out via proton symport, no gene assigned. added after the Biolog update (PR #149); seed:rxn05639;O-phosphonatooxy-D-serine(2-)_P Source
- H+ [extracellular space] + Ala-Glu [extracellular space] <-> H+ [cytosol] + Ala-Glu [cytosol]. L-alanyl-L-glutamate transport in via proton symport, encoded by Q9P380 or O94491 or O74923. added after the Biolog update (PR #149); rhea:35131;Ala-Glu_N Source
- H+ [extracellular space] + L-cysteate [extracellular space] <-> H+ [cytosol] + L-cysteate [cytosol]. L-Cysteate transport via proton symport, no gene assigned. added after the Biolog update (PR #149); seed:rxn12602;L-cysteate_S Source
- H+ [extracellular space] + 2-hydroxyethane-1-sulfonate [extracellular space] <-> H+ [cytosol] + 2-hydroxyethane-1-sulfonate [cytosol]. 2-Hydroxyethanesulfonate transport via proton symport, no gene assigned. added after the Biolog update (PR #149); seed:rxn12535;2-hydroxyethane-1-sulfonate_S Source
- H+ [extracellular space] + 3-oxalomalate(3-) [extracellular space] <-> H+ [cytosol] + 3-oxalomalate(3-) [cytosol]. 3-Oxalomalate transport via proton symport, no gene assigned. added after the Biolog update (PR #149); seed:rxn12545;3-oxalomalate(3-)_C Source
- H+ [extracellular space] + Gly-Gln [extracellular space] <-> H+ [cytosol] + Gly-Gln [cytosol]. Gly-Gln transport via proton symport, encoded by Q9P380 or O94491 or O74923. added after the Biolog update (PR #149); seed:rxn12555;Gly-Gln_N Source
- H+ [extracellular space] + N(alpha)-acetyl-L-methionine [extracellular space] <-> H+ [cytosol] + N(alpha)-acetyl-L-methionine [cytosol]. N-Acetylmethionine transport via proton symport, no gene assigned. added after the Biolog update (PR #149); seed:rxn12570;N(alpha)-acetyl-L-methionine_S Source
- H+ [extracellular space] + O(4)-phospho-L-tyrosine [extracellular space] <-> H+ [cytosol] + O(4)-phospho-L-tyrosine [cytosol]. Phosphotyrosine transport via proton symport, no gene assigned. added after the Biolog update (PR #149); seed:rxn12580;O(4)-phospho-L-tyrosine_P Source
- H+ [extracellular space] + Ala-His [extracellular space] <-> H+ [cytosol] + Ala-His [cytosol]. Ala-His transport via proton symport, encoded by Q9P380 or O94491 or O74923. added after the Biolog update (PR #149); seed:rxn12594;Ala-His_N Source
- thymidine 3'-monophosphate [extracellular space] <-> thymidine 3'-monophosphate [cytosol]. thymidine 3-monophosphate transport, no gene assigned. added after the Biolog update (PR #149); thymidine 3'-monophosphate_P Source
- thymidine 5'-monophosphate [extracellular space] <-> thymidine 5'-monophosphate [cytosol]. thymidine 5-monophosphate transport, no gene assigned. added after the Biolog update (PR #149); thymidine 5'-monophosphate_P Source
- H+ [extracellular space] + Gly-Glu [extracellular space] <-> H+ [cytosol] + Gly-Glu [cytosol]. Gly-Glu transport via proton symport (extracellular to cytosol), encoded by Q9P380 or O94491 or O74923. added after the Biolog update (PR #149); Gly-Glu_N Source
- 2',3'-cyclic GMP [extracellular space] <-> 2',3'-cyclic GMP [cytosol]. 23cGMP transport via diffusion (extracellular to periplasm), no gene assigned. added after the Biolog update (PR #149); seed:rxn07927;2',3'-cyclic GMP_P Source
- H+ [extracellular space] + 2-phospho-D-glyceric acid [extracellular space] <-> 2-phospho-D-glyceric acid [cytosol] + H+ [cytosol]. D-Glycerate 2-phosphate transport in/out via proton symport, no gene assigned. added after the Biolog update (PR #149); seed:rxn05474;2-phospho-D-glyceric acid_P Source
- H+ [extracellular space] + 3-phosphonato-D-glycerate(3-) [extracellular space] <-> 3-phosphonato-D-glycerate(3-) [cytosol] + H+ [cytosol]. 3-Phospho-D-glycerate transport in/out via proton symport, no gene assigned. added after the Biolog update (PR #149); seed:rxn05479;3-phosphonato-D-glycerate(3-)_P Source
- D-glucose 1-phosphate [extracellular space] <-> D-glucose 1-phosphate [cytosol]. D-glucose 1-phosphate transport via diffusion, no gene assigned. added after the Biolog update (PR #149); seed:rxn08545;D-glucose 1-phosphate_P Source
- carbamoyl phosphate [extracellular space] <-> carbamoyl phosphate [cytosol]. carbamoyl phosphate nuclear transport via diffusion, no gene assigned. added after the Biolog update (PR #149); seed:rxn09823;carbamoyl phosphate_P Source
- H+ [extracellular space] + Met-Ala [extracellular space] <-> H+ [cytosol] + Met-Ala [cytosol]. Met-Ala transport via proton symport (extracellular to cytosol), encoded by Q9P380 or O94491 or O74923. added after the Biolog update (PR #149); Met-Ala_N Source
- H+ [extracellular space] + 3-phospho-serine [extracellular space] <-> 3-phospho-serine [cytosol] + H+ [cytosol]. O-Phospho-L-serine transport in via proton symport, no gene assigned. added after the Biolog update (PR #149); seed:rxn05640;3-phospho-serine_P Source
- H+ [extracellular space] + GMP [extracellular space] <-> GMP [cytosol] + H+ [cytosol]. GMP transport via proton symport, no gene assigned. added after the Biolog update (PR #149); seed:rxn05471;GMP_P Source
- myo-inositol hexakisphosphate [extracellular space] <-> myo-inositol hexakisphosphate [cytosol]. myo-inositol phosphate transport via diffusion (extracellular to periplasm), no gene assigned. added after the Biolog update (PR #149); seed:rxn08925;myo-inositol hexakisphosphate_P Source
- D-glucose 6-phosphate [extracellular space] <-> D-glucose 6-phosphate [cytosol]. D-glucose 6-phosphate transport, no gene assigned. added after the Biolog update (PR #149); bigg:G6Ptex;D-glucose 6-phosphate_P Source | MetaNetX ID curated (PR #220)
- UMP [extracellular space] <-> UMP [cytosol]. UMP transport, no gene assigned. added after the Biolog update (PR #149); rhea:27926;UMP_P Source
- H+ [extracellular space] + phosphoenolpyruvate [extracellular space] <-> H+ [cytosol] + phosphoenolpyruvate [cytosol]. Phosphoenolpyruvate transport in via proton symport, no gene assigned. added after the Biolog update (PR #149); seed:rxn05630;phosphoenolpyruvate_P Source
- D-mannose 6-phosphate [extracellular space] <-> D-mannose 6-phosphate [cytosol]. Mannose 6-phosphate transport via diffusion (extracellular to periplasm), no gene assigned. added after the Biolog update (PR #149); seed:rxn08880;D-mannose 6-phosphate_P Source
- H+ [extracellular space] + O-phosphoethanolamine [extracellular space] <-> H+ [cytosol] + O-phosphoethanolamine [cytosol]. O-Phosphoryl-Ethanolamine transport in via proton symport, encoded by Q09891 or O36028. added after the Biolog update (PR #149); seed:rxn05716;O-phosphoethanolamine_P Source
- H+ [extracellular space] + 6-phospho-D-gluconate [extracellular space] <-> 6-phospho-D-gluconate [cytosol] + H+ [cytosol]. 6-Phospho-D-gluconate transport in/out via proton symport, no gene assigned. added after the Biolog update (PR #149); seed:rxn05482;6-phospho-D-gluconate_P Source
- H+ [extracellular space] + D-mannose 1-phosphate [extracellular space] <-> D-mannose 1-phosphate [cytosol] + H+ [cytosol]. MAN1P transport in/out via proton symport, no gene assigned. added after the Biolog update (PR #149); seed:rxn05609;D-mannose 1-phosphate_P Source
- 2 H+ [extracellular space] + diphosphate [extracellular space] <-> diphosphate [cytosol] + 2 H+ [cytosol]. Pyrophosphate transport in via proton symport, no gene assigned. added after the Biolog update (PR #149); seed:rxn11395;diphosphate_P Source
- choline phosphate [extracellular space] <-> choline phosphate [cytosol]. Choline phosphate intracellular transport, no gene assigned. added after the Biolog update (PR #149); choline phosphate_P Source
- thiosulfate [extracellular space] <-> thiosulfate [cytosol]. thiosulfate transport, no gene assigned. added after the Biolog update (PR #149); rhea:32807;thiosulfate_S Source
- H+ [extracellular space] + AMP [extracellular space] <-> AMP [cytosol] + H+ [cytosol]. AMP transport in/out via proton symport, no gene assigned. added after the Biolog update (PR #149); seed:rxn05497;AMP_P Source
- 2',3'-cyclic AMP [extracellular space] <-> 2',3'-cyclic AMP [cytosol]. 23cAMP transport via diffusion (extracellular to periplasm), no gene assigned. added after the Biolog update (PR #149); seed:rxn07925;2',3'-cyclic AMP_P Source
- H+ [extracellular space] + adenosine 2'-phosphate [extracellular space] <-> adenosine 2'-phosphate [cytosol] + H+ [cytosol]. Adenosine- 2'-Monophosphate transport in via proton symport, no gene assigned. added after the Biolog update (PR #149); seed:rxn05721;CMP_P Source
- H+ [extracellular space] + CMP [extracellular space] <-> CMP [cytosol] + H+ [cytosol]. CMP transport in/out via proton symport, no gene assigned. added after the Biolog update (PR #149); seed:rxn05525;CMP_P Source
- D-Glucosamine [extracellular space] <-> D-Glucosamine [cytosol]. D-glucosamine transport via diffusion (extracellular to periplasm), no gene assigned. added after the Biolog update (PR #149); seed:rxn08593;D-Glucosamine_C Source
- H+ [extracellular space] + L-citrulline [extracellular space] <-> H+ [cytosol] + L-citrulline [cytosol]. L-Citrulline transport in via proton symport, encoded by Q9HDV2 or Q9P5N2 or Q9P5N4 or P40901 or Q9URZ4 or O60170 or Q92367 or Q9URZ3 or O74543 or O60113 or Q9UT18 or O59813 or Q9US40 or Q9P768. added after the Biolog update (PR #149); seed:rxn05674;L-citrulline_N Source
- glycerone [extracellular space] <-> glycerone [cytosol]. Dihydroxyacetone transport via facilitated diffusion, no gene assigned. added after the Biolog update (PR #149); seed:rxn05532;glycerone_C Source
- H+ [extracellular space] + Ala-Leu [extracellular space] <-> H+ [cytosol] + Ala-Leu [cytosol]. Ala-Leu transport via proton symport (extracellular to cytosol), encoded by Q9P380 or O94491 or O74923. added after the Biolog update (PR #149); Ala-Leu_N Source
- H+ [extracellular space] + Ala-Gly [extracellular space] <-> H+ [cytosol] + Ala-Gly [cytosol]. L-alanylglycine transport via proton antiport, encoded by Q9P380 or O94491 or O74923. added after the Biolog update (PR #149); seed:rxn12625;Ala-Gly_N Source
- N-acetyl-L-glutamate [extracellular space] <-> N-acetyl-L-glutamate [cytosol]. N-acetyl-L-glutamate transport, no gene assigned. added after the Biolog update (PR #149); N-acetyl-L-glutamate_N Source
- H+ [extracellular space] + lipoamide [extracellular space] <-> H+ [cytosol] + lipoamide [cytosol]. Lipoamide transport via proton symport, no gene assigned. added after the Biolog update (PR #149); seed:rxn12577;lipoamide_S Source
- L-Methionine S-oxide [extracellular space] <-> L-Methionine S-oxide [cytosol]. L-methionine S-oxide transport via diffusion (extracellular), no gene assigned. added after the Biolog update (PR #149); seed:rxn08915;L-Methionine S-oxide_S Source
- H+ [extracellular space] + cysteamine [extracellular space] <-> H+ [cytosol] + cysteamine [cytosol]. Cysteamine transport via proton antiport, no gene assigned. added after the Biolog update (PR #149); seed:rxn12622;cysteamine S-phosphate_P Source
- H+ [extracellular space] + Ca(2+) [extracellular space] <-> H+ [cytosol] + Ca(2+) [cytosol]. Ca(2+) transport, encoded by Q10177. added for BiomassUpdate (PR #174)
- chloride [extracellular space] <-> chloride [cytosol]. chloride transport, encoded by Q9HGM6. added for BiomassUpdate (PR #174)
- H+ [extracellular space] + Cu2(+) [extracellular space] <-> H+ [cytosol] + Cu2(+) [cytosol]. Cu2(+) transport, encoded by Q10177. added for BiomassUpdate (PR #174)
- H+ [extracellular space] + Zn(2+) [extracellular space] <-> H+ [cytosol] + Zn(2+) [cytosol]. Zn(2+) transport, encoded by O94639. added for BiomassUpdate (PR #174)
- ethyl hexanoate [cytosol] <-> ethyl hexanoate [extracellular space]. ethyl hexanoate transport, no gene assigned. added for FA ester pathways (PR #190)
- ethyl octanoate [cytosol] <-> ethyl octanoate [extracellular space]. ethyl octanoate transport, no gene assigned. added for FA ester pathways (PR #190)
- ethyl butanoate [cytosol] <-> ethyl butanoate [extracellular space]. ethyl butanoate transport, no gene assigned. added for FA ester pathways (PR #190)
- hexyl acetate [cytosol] -> hexyl acetate [extracellular space]. hexyl acetate transport, no gene assigned. added for FA ester pathways (PR #190)
- ethyl decanoate [cytosol] -> ethyl decanoate [extracellular space]. ethyl decanoate transport, no gene assigned. added for FA ester pathways (PR #190)
- propanal [cytosol] <-> propanal [extracellular space]. propanal transport, cytosol, no gene assigned. added for FA ester pathways (PR #190)
- propanol [cytosol] <-> propanol [extracellular space]. 1-propyl alcohol transport, cytosol, no gene assigned. added for FA ester pathways (PR #190)
- methional [cytosol] <-> methional [extracellular space]. methional transport, cytosol, no gene assigned. added for FA ester pathways (PR #190)
- methionol [cytosol] <-> methionol [extracellular space]. methionol transport, cytosol, no gene assigned. added for FA ester pathways (PR #190)
- (4-hydroxyphenyl)acetaldehyde [cytosol] <-> (4-hydroxyphenyl)acetaldehyde [extracellular space]. (4-hydroxyphenyl)acetaldehyde transport, cytosol, no gene assigned. added for FA ester pathways (PR #190)
- tyrosol [cytosol] <-> tyrosol [extracellular space]. tyrosol transport, cytosol, no gene assigned. added for FA ester pathways (PR #190)
- tyrosyl acetate [cytosol] -> tyrosyl acetate [extracellular space]. tyrosyl acetate transport, no gene assigned. added for FA ester pathways (PR #190)
- methionyl acetate [cytosol] -> methionyl acetate [extracellular space]. methionyl acetate transport, no gene assigned. added for FA ester pathways (PR #190)
- propyl acetate [cytosol] -> propyl acetate [extracellular space]. propyl acetate transport, no gene assigned. added for FA ester pathways (PR #190)
- H+ [cytosol] + putrescine [extracellular space] <-> H+ [extracellular space] + putrescine [cytosol]. putrescine transport, encoded by O59698 or O59699 or O59700 or O74829 or Q9Y7S4 or O43081. PMID 9920864.
- putrescine [cytosol] -> putrescine [extracellular space]. putrescine excretion, encoded by Q9C0Z0 and Q92367. PMID 15668236. Closed in the default model.
- H+ [cytosol] + spermidine [extracellular space] <-> H+ [extracellular space] + spermidine [cytosol]. spermidine transport, encoded by Q9HDV2 or Q9P5N2 or Q9P5N4 or P40901 or O59698 or O59699 or O59700 or O74829 or Q9Y7S4 or O43081 or Q9URZ4 or O60170 or Q92367 or Q9URZ3 or O74543 or O60113 or Q9UT18 or O59813 or Q9US40 or Q9P768 or Q9URY6 or O94469. PMID 17218313, 9920864.
- spermidine [cytosol] -> spermidine [extracellular space]. spermidine excretion, encoded by Q9C0Z0 and Q92367. PMID 15668236. Closed in the default model.